# Cardiolipin Biosynthesis CL(a-13:0/i-14:0/i-14:0/21:0) (PW524261)

Organism: Mus musculus
Category: Metabolic
Propagated by homology from PW398244

## Summary
Cardiolipin (CL) is an important component of the inner mitochondrial membrane where it constitutes about 20% of the total lipid composition. It is essential for the optimal function of numerous enzymes that are involved in mitochondrial energy metabolism (Wikipedia). Cardiolipin biosynthesis occurs mainly in the mitochondria, but there also exists an alternative synthesis route for CDP-diacylglycerol that takes place in the endoplasmic reticulum. This second route may supplement this pathway. All membrane-localized enzymes are coloured dark green in the image. First, dihydroxyacetone phosphate (or glycerone phosphate) from glycolysis is used by the cytosolic enzyme glycerol-3-phosphate dehydrogenase [NAD(+)] to synthesize sn-glycerol 3-phosphate. Second, the mitochondrial outer membrane enzyme glycerol-3-phosphate acyltransferase esterifies an acyl-group to the sn-1 position of sn-glycerol 3-phosphate to form 1-acyl-sn-glycerol 3-phosphate (lysophosphatidic acid or LPA). Third, the enzyme 1-acyl-sn-glycerol-3-phosphate acyltransferase converts LPA into phosphatidic acid (PA or 1,2-diacyl-sn-glycerol 3-phosphate) by esterifying an acyl-group to the sn-2 position of the glycerol backbone. PA is then transferred to the inner mitochondrial membrane to continue cardiolipin synthesis. Fourth, magnesium-dependent phosphatidate cytidylyltransferase catalyzes the conversion of PA into CDP-diacylglycerol. Fifth, CDP-diacylglycerol--glycerol-3-phosphate 3-phosphatidyltransferase synthesizes phosphatidylglycerophosphate (PGP). Sixth, phosphatidylglycerophosphatase and protein-tyrosine phosphatase dephosphorylates PGP to form phosphatidylglycerol (PG). Last, cardiolipin synthase catalyzes the synthesis of cardiolipin by transferring a phosphatidyl group from a second CDP-diacylglycerol to PG. It requires a divalent metal cation cofactor.

## Proteins
Glycerol-3-phosphate dehydrogenase [NAD(+)], cytoplasmic (Gpd1, P13707); Glycerol-3-phosphate dehydrogenase [NAD(+)], cytoplasmic (Gpd1, Q5DTS5); 1-Acyl-sn-glycerol-3-phosphate acyltransferase epsilon (Agpat5, Q9D1E8); 1-acyl-sn-glycerol-3-phosphate acyltransferase epsilon (Agpat5, Q8CGN6); Phosphatidate cytidylyltransferase 2 (Cds2, Q99L43); Phosphatidate cytidylyltransferase 2 (Cds2, Q6NSU1); CDP-diacylglycerol--glycerol-3-phosphate 3-phosphatidyltransferase, mitochondrial (Pgs1, Q8BHF7); CDP-diacylglycerol--glycerol-3-phosphate 3-phosphatidyltransferase, mitochondrial (Pgs1, Q8R4R7); Phosphatidylglycerophosphatase and protein-tyrosine phosphatase 1 (Ptpmt1, Q66GT5); Phosphatidylglycerophosphatase and protein-tyrosine phosphatase 1 (Ptpmt1, Q9D622); Glycerol-3-phosphate acyltransferase; Cardiolipin synthase

## Genes in the diagram
Gpam, Crls1

## Metabolites
Anteisotridecanoyl-CoA; CDP-DG(a-13:0/i-14:0); Coenzyme A; Cytidine monophosphate; Cytidine triphosphate; Dihydroxyacetone phosphate; Glycerol 3-phosphate; Hydrogen Ion; Isotetradecanoyl-CoA; LysoPA(a-13:0/0:0); NAD; NADH; PA(a-13:0/i-14:0); PG(16:0/16:0); PGP(a-13:0/i-14:0); Phosphate; Pyrophosphate; Water

## Reactions among these elements
1. Dihydroxyacetone phosphate + NADH => Glycerol 3-phosphate + NAD; catalyst: Glycerol-3-phosphate dehydrogenase [NAD(+)], cytoplasmic (Gpd1)
2. Anteisotridecanoyl-CoA + Glycerol 3-phosphate => Coenzyme A + LysoPA(a-13:0/0:0); catalyst: Glycerol-3-phosphate acyltransferase
3. LysoPA(a-13:0/0:0) + Isotetradecanoyl-CoA => PA(a-13:0/i-14:0) + Coenzyme A; catalyst: 1-Acyl-sn-glycerol-3-phosphate acyltransferase epsilon
4. Cytidine triphosphate + PA(a-13:0/i-14:0) => Pyrophosphate + CDP-DG(a-13:0/i-14:0); catalyst: Phosphatidate cytidylyltransferase 2
5. CDP-DG(a-13:0/i-14:0) + Glycerol 3-phosphate => PGP(a-13:0/i-14:0) + Cytidine monophosphate; catalyst: CDP-diacylglycerol--glycerol-3-phosphate 3-phosphatidyltransferase, mitochondrial